PWY-8184 in Bacteroides caecimuris
Subsystem of I48 (AGStecher/OMM12-Resource), a genome-scale metabolic model of Bacteroides caecimuris. It holds 4 reactions and 3 genes.

reaction | equation | compartment | EC | gene rule | PMID
L-Leucine:2-oxoglutarate aminotransferase | 2-Oxoglutarate + L-Leucine <-> L-Glutamate + 4MOP | cytosol | 2.6.1.42 | QQR18763_1 | -
L-Valine:2-oxoglutarate aminotransferase | 2-Oxoglutarate + L-Valine <-> L-Glutamate + 3-Methyl-2-oxobutanoate | cytosol | 2.6.1.42 | QQR18763_1 | -
L-Isoleucine:2-oxoglutarate aminotransferase | 2-Oxoglutarate + L-Isoleucine <-> L-Glutamate + 3MOP | cytosol | 2.6.1.42 | QQR18763_1 | -
2-oxobutanoate:ferredoxin 2-oxidoreductase (CoA-propionylating) | CoA + 2-Oxobutyrate + 2 Oxidizedferredoxin -> CO2 + H+ + Propionyl-CoA + 2 Reducedferredoxin | cytosol | 1.2.7.7 | QQR17875_1 and QQR17878_1 | -

Genes: QQR18763_1, QQR17875_1, QQR17878_1